Plant polysaccharide degradation in Bifidobacterium animalis lactis Bi-07
Subsystem of AGORA 1.03 Bifidobacterium animalis lactis Bi-07, a genome-scale metabolic model of Bifidobacterium animalis lactis Bi-07. It holds 6 reactions and 4 genes.

reaction | equation | compartment | EC | gene rule | PMID
arabinotriose arabinosidase | Arabinotriose + 2 H2O -> 3 L-arabinose | extracellular space | - | 742729.5.peg.62 | -
Alpha-galactosidase (EC 3.2.1.22) | H2O + mannotriose (beta-1,4) <-> D-Galactose + Melibiose | cytosol | - | 742729.5.peg.1593 or 742729.5.peg.1533 | -
a-galactosidase (stachyose) | H2O + Stachyose <-> D-Galactose + Raffinose | cytosol | - | 742729.5.peg.1593 or 742729.5.peg.1533 | -
Raffinose galactohydrolase | H2O + Raffinose -> D-Galactose + Sucrose | cytosol | 3.2.1, 3.2.1.22 | 742729.5.peg.1593 or 742729.5.peg.1533 | -
sucrose hydrolyzing enzyme | H2O + Sucrose -> D-Fructose + D-glucose | cytosol | 2.4.1.10, 2.4.1.4, 2.4.1.9 | 742729.5.peg.1584 | -
a-galactosidase (melibiose) | H2O + Melibiose -> D-Galactose + D-glucose | cytosol | 3.2.1.22 | 742729.5.peg.1593 or 742729.5.peg.1533 | -